Cardiolipin Biosynthesis CL(18:1(11Z)/22:5(4Z,7Z,10Z,13Z,16Z)/22:5(4Z,7Z,10Z,13Z,16Z)/16:0) (SMP0028780, PW029657)

Organism: Homo sapiens
Category: Metabolite Pathway / Metabolic

Reactions:
1. NADH + Dihydroxyacetone phosphate + Hydrogen Ion => NAD + Glycerol 3-phosphate; catalyst: Glycerol-3-phosphate dehydrogenase [NAD(+)], cytoplasmic (GPD1)
2. Glycerol 3-phosphate + cis-Vaccenoyl-CoA => Coenzyme A + LPA(18:1(11Z)/0:0); catalyst: Glycerol-3-phosphate acyltransferase 1, mitochondrial (GPAM)
3. Osbondoyl-CoA + LPA(18:1(11Z)/0:0) => Coenzyme A + PA(18:1(11Z)/22:5(4Z,7Z,10Z,13Z,16Z)); catalyst: 1-acyl-sn-glycerol-3-phosphate acyltransferase epsilon (AGPAT5)
4. Cytidine triphosphate + PA(18:1(11Z)/22:5(4Z,7Z,10Z,13Z,16Z)) => CDP-DG(18:1(11Z)/22:5(4Z,7Z,10Z,13Z,16Z)) + Pyrophosphate; catalyst: Phosphatidate cytidylyltransferase 2 (CDS2); EC 2.7.7.41
5. CDP-DG(18:1(11Z)/22:5(4Z,7Z,10Z,13Z,16Z)) + Glycerol 3-phosphate => Cytidine monophosphate + PGP(18:1(11Z)/22:5(4Z,7Z,10Z,13Z,16Z)); catalyst: CDP-diacylglycerol--glycerol-3-phosphate 3-phosphatidyltransferase, mitochondrial (PGS1); EC 2.7.8.5
6. Water + PGP(18:1(11Z)/22:5(4Z,7Z,10Z,13Z,16Z)) => PG(18:1(11Z)/22:5(4Z,7Z,10Z,13Z,16Z)) + Phosphate; catalyst: Phosphatidylglycerophosphatase and protein-tyrosine phosphatase 1 (PTPMT1)
7. PG(18:1(11Z)/22:5(4Z,7Z,10Z,13Z,16Z)) + CDP-DG(22:5(4Z,7Z,10Z,13Z,16Z)/16:0) => Cytidine monophosphate + CL(18:1(11Z)/22:5(4Z,7Z,10Z,13Z,16Z)/22:5(4Z,7Z,10Z,13Z,16Z)/16:0); catalyst: Cardiolipin synthase (CRLS1)

Linked pathways:
Glycolysis via Dihydroxyacetone phosphate

Proteins:
Phosphatidate cytidylyltransferase 2 (CDS2, O95674); Cardiolipin synthase (CRLS1, Q9UJA2); CDP-diacylglycerol--glycerol-3-phosphate 3-phosphatidyltransferase, mitochondrial (PGS1, Q32NB8); Glycerol-3-phosphate acyltransferase 1, mitochondrial (GPAM, Q9HCL2); Glycerol-3-phosphate dehydrogenase [NAD(+)], cytoplasmic (GPD1, P21695); Phosphatidylglycerophosphatase and protein-tyrosine phosphatase 1 (PTPMT1, Q8WUK0); 1-acyl-sn-glycerol-3-phosphate acyltransferase epsilon (AGPAT5, Q9NUQ2)

Metabolites:
CDP-DG(18:1(11Z)/22:5(4Z,7Z,10Z,13Z,16Z)); CDP-DG(22:5(4Z,7Z,10Z,13Z,16Z)/16:0); CL(18:1(11Z)/22:5(4Z,7Z,10Z,13Z,16Z)/22:5(4Z,7Z,10Z,13Z,16Z)/16:0); Coenzyme A; Cytidine monophosphate; Cytidine triphosphate; Dihydroxyacetone phosphate; Glycerol 3-phosphate; Hydrogen Ion; LPA(18:1(11Z)/0:0); NAD; NADH; Osbondoyl-CoA; PA(18:1(11Z)/22:5(4Z,7Z,10Z,13Z,16Z)); PG(18:1(11Z)/22:5(4Z,7Z,10Z,13Z,16Z)); PGP(18:1(11Z)/22:5(4Z,7Z,10Z,13Z,16Z)); Phosphate; Pyrophosphate; Water; cis-Vaccenoyl-CoA

Summary:
Cardiolipin (CL) is an important component of the inner mitochondrial membrane where it constitutes about 20% of the total lipid composition. It is essential for the optimal function of numerous enzymes that are involved in mitochondrial energy metabolism. (Wikipedia) Cardiolipin biosynthesis occurs mainly in the mitochondria, but there also exists an alternative synthesis route for CDP-diacylglycerol that takes place in the endoplasmic reticulum. This second route may supplement this pathway. All membrane-localized enzymes are coloured dark green in the image. First, dihydroxyacetone phosphate (or glycerone phosphate) from glycolysis is used by the cytosolic enzyme glycerol-3-phosphate dehydrogenase [NAD(+)] to synthesize sn-glycerol 3-phosphate. Second, the mitochondrial outer membrane enzyme glycerol-3-phosphate acyltransferase esterifies an acyl-group to the sn-1 position of sn-glycerol 3-phosphate to form 1-acyl-sn-glycerol 3-phosphate (lysophosphatidic acid or LPA). Third, the enzyme 1-acyl-sn-glycerol-3-phosphate acyltransferase converts LPA into phosphatidic acid (PA or 1,2-diacyl-sn-glycerol 3-phosphate) by esterifying an acyl-group to the sn-2 position of the glycerol backbone. PA is then transferred to the inner mitochondrial membrane to continue cardiolipin synthesis. Fourth, magnesium-dependent phosphatidate cytidylyltransferase catalyzes the conversion of PA into CDP-diacylglycerol. Fifth, CDP-diacylglycerol--glycerol-3-phosphate 3-phosphatidyltransferase synthesizes phosphatidylglycerophosphate (PGP). Sixth, phosphatidylglycerophosphatase and protein-tyrosine phosphatase dephosphorylates PGP to form phosphatidylglycerol (PG). Last, cardiolipin synthase catalyzes the synthesis of cardiolipin by transferring a phosphatidyl group from a second CDP-diacylglycerol to PG. It requires a divalent metal cation cofactor.

References:
PMID 16678169, PMID 21173190, PMID 22409430, PMID 18238778, PMID 16460752, PMID 24549054, PMID 7772607, PMID 14702039, PMID 17974005